A KEGG organism pathway
Organism: Pseudoblastomonas marina (Prokaryotes > Bacteria > Alphaproteobacteria > Pseudoblastomonas) (part 2 of 6)
Derived from the reference map by orthology, which does not show that the pathway is active here.

[Reaction sequence 11]
Step 2: Citrate <=> cis-Aconitate. Reaction R01325 (acnA), as in step 2 of reaction sequence 2.
Step 3: cis-Aconitate <=> Isocitrate. Reaction R01900 (acnA), as in step 2 of reaction sequence 2.
Step 4: Isocitrate <=> Glyoxylate. Isocitrate <=> Succinate + Glyoxylate (R00479, EC 4.1.3.1). Catalysed by isocitrate/methylisocitrate lyase: aceA (T8S45_04555).
Step 5: Acetyl-CoA + Glyoxylate <=> (S)-Malate. (S)-Malate + CoA <=> Acetyl-CoA + H2O + Glyoxylate (R00472, EC 2.3.3.9). Catalysed by malate synthase: T8S45_06730.
Step 6: (S)-Malate <=> Oxaloacetate. Reaction R00342 (mdh), as in step 10 of reaction sequence 2.

[Reaction sequence 12 (genes listed for only part of it)]
Step 1: Geranylgeranyl diphosphate <=> Prephytoene diphosphate. 2 Geranylgeranyl diphosphate <=> Diphosphate + Prephytoene diphosphate (R02065, EC 2.5.1.32). Catalysed by 15-cis-phytoene synthase: T8S45_13750.
Step 2: Prephytoene diphosphate <=> 15-cis-Phytoene. Prephytoene diphosphate <=> Diphosphate + 15-cis-Phytoene (R04218, EC 2.5.1.32). Catalysed by 15-cis-phytoene synthase: T8S45_13750.
Step 3: 15-cis-Phytoene <=> 15,9'-dicis-Phytofluene. Reaction R09653. No gene is listed for this step.
Step 4: 15,9'-dicis-Phytofluene <=> 9,15,9'-tricis-zeta-Carotene. Reaction R09654. No gene is listed for this step.
Step 5: 9,15,9'-tricis-zeta-Carotene <=> 9,9'-dicis-zeta-Carotene. Reaction R09655. No gene is listed for this step.
Step 6: 9,9'-dicis-zeta-Carotene <=> 7,9,9'-tricis-Neurosporene. Reaction R09656. No gene is listed for this step.
Step 7: 7,9,9'-tricis-Neurosporene <=> 7,9,7',9'-tetracis-Lycopene. Reaction R09658. No gene is listed for this step.
Step 8: 7,9,7',9'-tetracis-Lycopene <=> Lycopene. Reaction R07512. No gene is listed for this step.
Step 9: From the product of step 2: 15-cis-Phytoene <=> all-trans-Phytofluene. 15-cis-Phytoene + Acceptor <=> all-trans-Phytofluene + Reduced acceptor (R09692, EC 1.3.99.28, 1.3.99.29, 1.3.99.31). Catalysed by phytoene desaturase: T8S45_13740.
Step 10: all-trans-Phytofluene <=> all-trans-zeta-Carotene. all-trans-Phytofluene + Acceptor <=> all-trans-zeta-Carotene + Reduced acceptor (R04787, EC 1.3.99.28, 1.3.99.29, 1.3.99.31). Catalysed by phytoene desaturase: T8S45_13740.
Step 11: all-trans-zeta-Carotene <=> all-trans-Neurosporene. all-trans-zeta-Carotene + Reduced acceptor + Oxygen <=> all-trans-Neurosporene + 2 H2O + Acceptor (R04798, EC 1.3.99.26, 1.3.99.28, 1.3.99.31). Catalysed by phytoene desaturase: T8S45_13740.
Step 12: all-trans-Neurosporene <=> Lycopene. all-trans-Neurosporene + Reduced acceptor + Oxygen <=> Lycopene + Acceptor + 2 H2O (R04800, EC 1.3.99.26, 1.3.99.31). Catalysed by phytoene desaturase: T8S45_13740.

[Reaction sequence 13]
Step 1: UDP <=> dUDP. Reaction R02018 (T8S45_13540, T8S45_13570), as in step 7 of reaction sequence 6.
Step 2: dUDP <=> dUTP. Reaction R02331 (ndk), as in step 8 of reaction sequence 6.
Step 3: dUTP <=> dUMP. dUTP + H2O <=> dUMP + Diphosphate (R02100, EC 3.6.1.23). Catalysed by dUTP diphosphatase: dut (T8S45_00840).
Step 4: dUMP <=> dTMP. dUMP + 5,10-Methylenetetrahydrofolate <=> Dihydrofolate + dTMP (R02101, EC 2.1.1.45). Catalysed by thymidylate synthase: thyA (T8S45_04690).
Step 5: dTMP <=> dTDP. ATP + dTMP <=> ADP + dTDP (R02094, EC 2.7.4.9). Catalysed by dTMP kinase: tmk (T8S45_04090).
Step 6: dTDP <=> dTTP. ATP + dTDP <=> ADP + dTTP (R02093, EC 2.7.4.6). Catalysed by nucleoside-diphosphate kinase: ndk.

[Reaction sequence 14]
Step 1: L-Glutamate <=> N-Acetyl-L-glutamate. Acetyl-CoA + L-Glutamate <=> CoA + N-Acetyl-L-glutamate (R00259, EC 2.3.1.1). Catalysed by glutamate N-acetyltransferase / amino-acid N-acetyltransferase: argJ (T8S45_04755).
Step 2: N-Acetyl-L-glutamate <=> N-Acetyl-L-glutamate 5-phosphate. ATP + N-Acetyl-L-glutamate <=> ADP + N-Acetyl-L-glutamate 5-phosphate (R02649, EC 2.7.2.8). Catalysed by acetylglutamate kinase: argB (T8S45_13630).
Step 3: N-Acetyl-L-glutamate 5-phosphate <=> N-Acetyl-L-glutamate 5-semialdehyde. N-Acetyl-L-glutamate 5-semialdehyde + Orthophosphate + NADP+ <=> N-Acetyl-L-glutamate 5-phosphate + NADPH + H+ (R03443, EC 1.2.1.38). Catalysed by N-acetyl-gamma-glutamyl-phosphate reductase: argC (T8S45_08075).
Step 4: N-Acetyl-L-glutamate 5-semialdehyde <=> N-Acetylornithine. N-Acetylornithine + 2-Oxoglutarate <=> N-Acetyl-L-glutamate 5-semialdehyde + L-Glutamate (R02283, EC 2.6.1.11). Catalysed by acetylornithine/N-succinyldiaminopimelate aminotransferase: T8S45_10930.
Step 5: N-Acetylornithine <=> L-Ornithine. N-Acetylornithine + L-Glutamate <=> L-Ornithine + N-Acetyl-L-glutamate (R02282, EC 2.3.1.35). Catalysed by glutamate N-acetyltransferase / amino-acid N-acetyltransferase: argJ.

[Reaction sequence 15]
Step 1: IMP <=> Xanthosine 5'-phosphate. IMP + NAD+ + H2O <=> Xanthosine 5'-phosphate + NADH + H+ (R01130, EC 1.1.1.205). Catalysed by IMP dehydrogenase: guaB (T8S45_05325).
Step 2: Xanthosine 5'-phosphate <=> GMP. ATP + Xanthosine 5'-phosphate + Ammonia <=> AMP + Diphosphate + GMP (R01230, EC 6.3.5.2). Catalysed by GMP synthase (glutamine-hydrolysing): guaA (T8S45_13465). Alternatively: ATP + Xanthosine 5'-phosphate + L-Glutamine + H2O <=> AMP + Diphosphate + GMP + L-Glutamate (R01231, EC 6.3.5.2). Catalysed by GMP synthase (glutamine-hydrolysing): guaA.
Step 3: GMP <=> GDP. ATP + GMP <=> ADP + GDP (R00332, EC 2.7.4.8). Catalysed by guanylate kinase: gmk (T8S45_13985).
Step 4: GDP <=> GTP. ATP + GDP <=> ADP + GTP (R00330, EC 2.7.4.6). Catalysed by nucleoside-diphosphate kinase: ndk.

[Reaction sequence 16]
Step 1: UMP <=> UDP. ATP + UMP <=> ADP + UDP (R00158, EC 2.7.4.22). Catalysed by uridylate kinase: pyrH (T8S45_05840).
Step 2: UDP <=> UTP. ATP + UDP <=> ADP + UTP (R00156, EC 2.7.4.6). Catalysed by nucleoside-diphosphate kinase: ndk.
Step 3: UTP <=> CTP. ATP + UTP + Ammonia <=> ADP + Orthophosphate + CTP (R00571, EC 6.3.4.2). Catalysed by CTP synthase: T8S45_03900. Alternatively: ATP + UTP + L-Glutamine + H2O <=> ADP + Orthophosphate + CTP + L-Glutamate (R00573, EC 6.3.4.2). Catalysed by CTP synthase: T8S45_03900.
Step 4: CTP <=> CDP. ATP + CDP <=> ADP + CTP (R00570, EC 2.7.4.6). Catalysed by nucleoside-diphosphate kinase: ndk.

[Reaction sequence 17]
Step 1: L-Tyrosine <=> 3-(4-Hydroxyphenyl)pyruvate. L-Tyrosine + 2-Oxoglutarate <=> 3-(4-Hydroxyphenyl)pyruvate + L-Glutamate (R00734, EC 2.6.1.57). Catalysed by aromatic-amino-acid transaminase: T8S45_09455.
Step 2: 3-(4-Hydroxyphenyl)pyruvate <=> Homogentisate. 3-(4-Hydroxyphenyl)pyruvate + Oxygen <=> Homogentisate + CO2 (R02521, EC 1.13.11.27). Catalysed by 4-hydroxyphenylpyruvate dioxygenase: hppD (T8S45_03940).
Step 3: Homogentisate <=> 4-Maleylacetoacetate. Homogentisate + Oxygen <=> 4-Maleylacetoacetate (R02519, EC 1.13.11.5). Catalysed by homogentisate 1,2-dioxygenase: hmgA (T8S45_02305).
Step 4: 4-Maleylacetoacetate <=> 4-Fumarylacetoacetate (R03181, EC 5.2.1.2). Catalysed by maleylacetoacetate isomerase: maiA (T8S45_08270).
Step 5: 4-Fumarylacetoacetate <=> Acetoacetate + Fumarate. Acetoacetate + Fumarate <=> 4-Fumarylacetoacetate + H2O (R01364, EC 3.7.1.2). Catalysed by fumarylacetoacetase: fahA (T8S45_02300).

[Reaction sequence 18]
Step 1: L-Aspartate <=> Iminoaspartate. L-Aspartate + Oxygen <=> Iminoaspartate + Hydrogen peroxide (R00481, EC 1.4.3.16). Catalysed by L-aspartate oxidase: nadB (T8S45_13510).
Step 2: Iminoaspartate <=> Quinolinate. Quinolinate + 2 H2O + Orthophosphate <=> Iminoaspartate + Glycerone phosphate (R04292, EC 2.5.1.72). Catalysed by quinolinate synthase: nadA (T8S45_09605).
Step 3: Quinolinate <=> Nicotinate D-ribonucleotide. Nicotinate D-ribonucleotide + Diphosphate + CO2 <=> Quinolinate + 5-Phospho-alpha-D-ribose 1-diphosphate (R03348, EC 2.4.2.19). Catalysed by nicotinate-nucleotide pyrophosphorylase (carboxylating): nadC (T8S45_12140).
Step 4: Nicotinate D-ribonucleotide <=> Deamino-NAD+. ATP + Nicotinate D-ribonucleotide <=> Diphosphate + Deamino-NAD+ (R03005, EC 2.7.7.18). Catalysed by nicotinate-nucleotide adenylyltransferase: T8S45_11600.
Step 5: Deamino-NAD+ <=> NAD+. ATP + Deamino-NAD+ + Ammonia <=> AMP + Diphosphate + NAD+ (R00189, EC 6.3.1.5). Catalysed by NAD+ synthase: T8S45_13325.

[Reaction sequence 19]
Step 1: D-Fructose 6-phosphate + D-Glyceraldehyde 3-phosphate <=> D-Erythrose 4-phosphate + D-Xylulose 5-phosphate (R01067, EC 2.2.1.1). Catalysed by transketolase: tkt (T8S45_04635).
Step 2: D-Erythrose 4-phosphate + D-Fructose 6-phosphate <=> Sedoheptulose 7-phosphate + D-Glyceraldehyde 3-phosphate. Sedoheptulose 7-phosphate + D-Glyceraldehyde 3-phosphate <=> D-Erythrose 4-phosphate + D-Fructose 6-phosphate (R08575, EC 2.2.1.2). Catalysed by transaldolase: fsa (T8S45_06445).
Step 3: Sedoheptulose 7-phosphate + D-Glyceraldehyde 3-phosphate <=> D-Ribose 5-phosphate + D-Xylulose 5-phosphate (R01641, EC 2.2.1.1). Catalysed by transketolase: tkt.
Step 4: D-Xylulose 5-phosphate <=> D-Ribulose 5-phosphate. D-Ribulose 5-phosphate <=> D-Xylulose 5-phosphate (R01529, EC 5.1.3.1). Catalysed by ribulose-phosphate 3-epimerase: rpe (T8S45_12965).
Step 5: D-Ribulose 5-phosphate <=> D-Ribose 5-phosphate. D-Ribose 5-phosphate <=> D-Ribulose 5-phosphate (R01056, EC 5.3.1.6). Catalysed by ribose 5-phosphate isomerase B: rpiB (T8S45_05190).

[Reaction sequence 20]
Step 1: Pantothenate <=> D-4'-Phosphopantothenate. ATP + Pantothenate <=> ADP + D-4'-Phosphopantothenate (R03018, EC 2.7.1.33). Catalysed by type III pantothenate kinase: T8S45_04275.
Step 2: D-4'-Phosphopantothenate <=> (R)-4'-Phosphopantothenoyl-L-cysteine. CTP + D-4'-Phosphopantothenate + L-Cysteine <=> CMP + Diphosphate + (R)-4'-Phosphopantothenoyl-L-cysteine (R04231, EC 6.3.2.5). Catalysed by phosphopantothenoylcysteine decarboxylase / phosphopantothenate---cysteine ligase: T8S45_00835.
Step 3: (R)-4'-Phosphopantothenoyl-L-cysteine <=> Pantetheine 4'-phosphate. (R)-4'-Phosphopantothenoyl-L-cysteine <=> Pantetheine 4'-phosphate + CO2 (R03269, EC 4.1.1.36). Catalysed by phosphopantothenoylcysteine decarboxylase / phosphopantothenate---cysteine ligase: T8S45_00835.
Step 4: Pantetheine 4'-phosphate <=> Dephospho-CoA. ATP + Pantetheine 4'-phosphate <=> Diphosphate + Dephospho-CoA (R03035, EC 2.7.7.3). Catalysed by pantetheine-phosphate adenylyltransferase: coaD (T8S45_03385).
Step 5: Dephospho-CoA <=> CoA. ATP + Dephospho-CoA <=> ADP + CoA (R00130, EC 2.7.1.24). Catalysed by dephospho-CoA kinase: coaE (T8S45_11825).

[Reaction sequence 21]
Step 1: Pimeloyl-[acyl-carrier protein] <=> 8-Amino-7-oxononanoate. Pimeloyl-[acyl-carrier protein] + L-Alanine <=> 8-Amino-7-oxononanoate + Acyl-carrier protein + CO2 (R10124, EC 2.3.1.47). Catalysed by 8-amino-7-oxononanoate synthase: T8S45_09035.
Step 2: New starting compound: Pimeloyl-CoA <=> 8-Amino-7-oxononanoate. Pimeloyl-CoA + L-Alanine <=> 8-Amino-7-oxononanoate + CoA + CO2 (R03210, EC 2.3.1.47). Catalysed by 8-amino-7-oxononanoate synthase: T8S45_09035.
Step 3: 8-Amino-7-oxononanoate <=> 7,8-Diaminononanoate. S-Adenosyl-L-methionine + 8-Amino-7-oxononanoate <=> S-Adenosyl-4-methylthio-2-oxobutanoate + 7,8-Diaminononanoate (R03231, EC 2.6.1.62). Catalysed by adenosylmethionine---8-amino-7-oxononanoate aminotransferase: T8S45_09025.
Step 4: 7,8-Diaminononanoate <=> Dethiobiotin. ATP + 7,8-Diaminononanoate + CO2 <=> ADP + Orthophosphate + Dethiobiotin (R03182, EC 6.3.3.3). Catalysed by dethiobiotin synthetase: bioD (T8S45_09030).
Step 5: Dethiobiotin <=> Biotin. Dethiobiotin + Sulfur donor + 2 S-Adenosyl-L-methionine + 2 e- + 2 H+ <=> Biotin + 2 L-Methionine + 2 5'-Deoxyadenosine (R01078, EC 2.8.1.6). Catalysed by biotin synthase: bioB (T8S45_04905).

[Reaction sequence 22]
Step 1: IMP <=> N6-(1,2-Dicarboxyethyl)-AMP. GTP + IMP + L-Aspartate <=> GDP + Orthophosphate + N6-(1,2-Dicarboxyethyl)-AMP (R01135, EC 6.3.4.4). Catalysed by adenylosuccinate synthase: T8S45_00330.
Step 2: N6-(1,2-Dicarboxyethyl)-AMP <=> AMP. N6-(1,2-Dicarboxyethyl)-AMP <=> Fumarate + AMP (R01083, EC 4.3.2.2). Catalysed by adenylosuccinate lyase: purB.
Step 3: AMP <=> ADP. ATP + AMP <=> 2 ADP (R00127, EC 2.7.4.3). Catalysed by adenylate kinase: T8S45_01875.
Step 4: ADP <=> ATP. ATP + NDP <=> ADP + Nucleoside triphosphate (R00331, EC 2.7.4.6). Catalysed by nucleoside-diphosphate kinase: ndk.

[Reaction sequence 23]
Step 1: beta-D-Glucose 6-phosphate <=> D-Glucono-1,5-lactone 6-phosphate. beta-D-Glucose 6-phosphate + NADP+ <=> D-Glucono-1,5-lactone 6-phosphate + NADPH + H+ (R02736, EC 1.1.1.363, 1.1.1.49). Catalysed by glucose-6-phosphate 1-dehydrogenase: zwf (T8S45_09215).
Step 2: D-Glucono-1,5-lactone 6-phosphate <=> 6-Phospho-D-gluconate. D-Glucono-1,5-lactone 6-phosphate + H2O <=> 6-Phospho-D-gluconate (R02035, EC 3.1.1.31). Catalysed by 6-phosphogluconolactonase: T8S45_09220.
Step 3: 6-Phospho-D-gluconate <=> 2-Dehydro-3-deoxy-6-phospho-D-gluconate. 6-Phospho-D-gluconate <=> 2-Dehydro-3-deoxy-6-phospho-D-gluconate + H2O (R02036, EC 4.2.1.12). Catalysed by phosphogluconate dehydratase: edd (T8S45_09225).
Step 4: 2-Dehydro-3-deoxy-6-phospho-D-gluconate <=> D-Glyceraldehyde 3-phosphate + Pyruvate (R05605, EC 4.1.2.14). Catalysed by 2-dehydro-3-deoxyphosphogluconate aldolase / (4S)-4-hydroxy-2-oxoglutarate aldolase: eda (T8S45_09235).

[Reaction sequence 24]
Step 1: Glycine + Lipoylprotein <=> [Protein]-S8-aminomethyldihydrolipoyllysine + CO2 (R03425, EC 1.4.4.2). Catalysed by glycine cleavage system P protein (glycine dehydrogenase) subunit 1: gcvPA (T8S45_06590); glycine cleavage system P protein (glycine dehydrogenase) subunit 2: gcvPB (T8S45_06585).
Step 2: [Protein]-S8-aminomethyldihydrolipoyllysine + Tetrahydrofolate <=> Dihydrolipoylprotein + 5,10-Methylenetetrahydrofolate + Ammonia (R04125, EC 2.1.2.10). Catalysed by glycine cleavage system T protein (aminomethyltransferase): gcvT (T8S45_06600).
Step 3: Dihydrolipoylprotein <=> Lipoylprotein. Dihydrolipoylprotein + NAD+ <=> Lipoylprotein + NADH + H+ (R03815, EC 1.8.1.4). Catalysed by dihydrolipoyl dehydrogenase: lpdA.
Step 4: From the substrate of step 2: Glycine + Tetrahydrofolate <=> Ammonia + 5,10-Methylenetetrahydrofolate. Glycine + Tetrahydrofolate + NAD+ <=> 5,10-Methylenetetrahydrofolate + Ammonia + CO2 + NADH + H+ (R01221, EC 1.4.1.27). Catalysed by glycine cleavage system P protein (glycine dehydrogenase) subunit 1: gcvPA; glycine cleavage system P protein (glycine dehydrogenase) subunit 2: gcvPB; dihydrolipoyl dehydrogenase: lpdA; glycine cleavage system T protein (aminomethyltransferase): gcvT; glycine cleavage system H protein: gcvH (T8S45_06595).

[Reaction sequence 25 (genes listed for only part of it)]
Step 1: Acetyl-CoA <=> Malonyl-CoA. ATP + Acetyl-CoA + HCO3- <=> ADP + Orthophosphate + Malonyl-CoA (R00742, EC 6.4.1.2). Catalysed by acetyl-CoA carboxylase, biotin carboxylase subunit: accC (T8S45_06225); acetyl-CoA carboxylase carboxyl transferase subunit alpha: T8S45_04860; acetyl-CoA carboxylase carboxyl transferase subunit beta: accD (T8S45_02850); acetyl-CoA carboxylase biotin carboxyl carrier protein: accB (T8S45_06220).
Step 2: Malonyl-CoA <=> Malonyl-[acyl-carrier protein]. Malonyl-CoA + Acyl-carrier protein <=> CoA + Malonyl-[acyl-carrier protein] (R01626, EC 2.3.1.39). Catalysed by [acyl-carrier-protein] S-malonyltransferase: fabD (T8S45_03120).
Step 3: From the substrate of step 1: Acetyl-CoA <=> Acetyl-[acyl-carrier protein]. Reaction R01624. No gene is listed for this step.
Step 4: Acetyl-[acyl-carrier protein] + Malonyl-[acyl-carrier protein] <=> Acetoacetyl-[acp]. Reaction R04355 (fabF), as in step 1 of reaction sequence 1.
  Alternative to steps 3-4: Acetyl-CoA + Malonyl-[acyl-carrier protein] <=> Acetoacetyl-[acp]. Acetyl-CoA + Malonyl-[acyl-carrier protein] <=> Acetoacetyl-[acp] + CoA + CO2 (R10707, EC 2.3.1.180). Catalysed by 3-oxoacyl-[acyl-carrier-protein] synthase III: T8S45_06370.

[Reaction sequence 26]
Step 1: D-Glucose 1-phosphate <=> dTDP-glucose. dTTP + D-Glucose 1-phosphate <=> Diphosphate + dTDP-glucose (R02328, EC 2.7.7.24). Catalysed by glucose-1-phosphate thymidylyltransferase: rfbA (T8S45_11345).
Step 2: dTDP-glucose <=> dTDP-4-oxo-6-deoxy-D-glucose. dTDP-glucose <=> dTDP-4-oxo-6-deoxy-D-glucose + H2O (R06513, EC 4.2.1.46). Catalysed by dTDP-glucose 4,6-dehydratase: rfbB (T8S45_11355).
Step 3: dTDP-4-oxo-6-deoxy-D-glucose <=> dTDP-4-dehydro-beta-L-rhamnose (R06514, EC 5.1.3.13). Catalysed by dTDP-4-dehydrorhamnose 3,5-epimerase: rfbC (T8S45_11350).
Step 4: dTDP-4-dehydro-beta-L-rhamnose <=> dTDP-L-rhamnose. dTDP-L-rhamnose + NADP+ <=> dTDP-4-dehydro-beta-L-rhamnose + NADPH + H+ (R02777, EC 1.1.1.133). Catalysed by dTDP-4-dehydrorhamnose reductase: rfbD (T8S45_11360).

[Reaction sequence 27]
Step 1: Octanoyl-[acp] <=> [Lipoyl-carrier protein E2]-N6-octanoyl-L-lysine. Octanoyl-[acp] + Lipoyl-carrier protein E2 <=> [Lipoyl-carrier protein E2]-N6-octanoyl-L-lysine + Acyl-carrier protein (R12427, EC 2.3.1.181). Catalysed by lipoyl(octanoyl) transferase: lipB (T8S45_09645).
Step 2: [Lipoyl-carrier protein E2]-N6-octanoyl-L-lysine <=> Enzyme N6-(dihydrolipoyl)lysine. [Lipoyl-carrier protein E2]-N6-octanoyl-L-lysine + [Fe-S] cluster scaffold protein carrying a [4Fe-4S]2+ cluster + 2 S-Adenosyl-L-methionine + 2 Reduced [2Fe-2S] ferredoxin + 8 H+ <=> Enzyme N6-(dihydrolipoyl)lysine + [Fe-S] cluster scaffold protein + 2 Hydrogen sulfide + 4 Fe2+ + 2 L-Methionine + 2 5'-Deoxyadenosine + 2 Oxidized [2Fe-2S] ferredoxin (R12423, EC 2.8.1.8). Catalysed by lipoyl synthase: lipA (T8S45_04015).
Step 3: From the substrate of step 1: Octanoyl-[acp] <=> [Glycine cleavage system H]-N6-octanoyl-L-lysine. Octanoyl-[acp] + Glycine cleavage system H <=> [Glycine cleavage system H]-N6-octanoyl-L-lysine + Acyl-carrier protein (R12428, EC 2.3.1.181). Catalysed by lipoyl(octanoyl) transferase: lipB.
Step 4: [Glycine cleavage system H]-N6-octanoyl-L-lysine <=> Dihydrolipoylprotein. [Glycine cleavage system H]-N6-octanoyl-L-lysine + [Fe-S] cluster scaffold protein carrying a [4Fe-4S]2+ cluster + 2 S-Adenosyl-L-methionine + 2 Reduced [2Fe-2S] ferredoxin + 8 H+ <=> Dihydrolipoylprotein + [Fe-S] cluster scaffold protein + 2 Hydrogen sulfide + 4 Fe2+ + 2 L-Methionine + 2 5'-Deoxyadenosine + 2 Oxidized [2Fe-2S] ferredoxin (R12424, EC 2.8.1.8). Catalysed by lipoyl synthase: lipA.

[Reaction sequence 28]
Step 1: Lycopene <=> gamma-Carotene (R05341, EC 5.5.1.19). Catalysed by lycopene beta-cyclase: crtY (T8S45_13735).
Step 2: gamma-Carotene <=> beta-Carotene (R03824, EC 5.5.1.19). Catalysed by lycopene beta-cyclase: crtY.
Step 3: beta-Carotene => beta-Cryptoxanthin. beta-Carotene + 2 Reduced ferredoxin + H+ + Oxygen <=> beta-Cryptoxanthin + 2 Oxidized ferredoxin + H2O (R07558, EC 1.14.15.24). Catalysed by beta-carotene 3-hydroxylase: T8S45_07370.
Step 4: beta-Cryptoxanthin => Zeaxanthin. beta-Cryptoxanthin + 2 Reduced ferredoxin + H+ + Oxygen <=> Zeaxanthin + 2 Oxidized ferredoxin + H2O (R07559, EC 1.14.15.24). Catalysed by beta-carotene 3-hydroxylase: T8S45_07370.

[Reaction sequence 29]
Step 1: 3-Phospho-D-glycerate <=> 3-Phosphonooxypyruvate. 3-Phospho-D-glycerate + NAD+ <=> 3-Phosphonooxypyruvate + NADH + H+ (R01513, EC 1.1.1.95). Catalysed by D-3-phosphoglycerate dehydrogenase / 2-oxoglutarate reductase: serA (T8S45_00320).
Step 2: 3-Phosphonooxypyruvate <=> O-Phospho-L-serine. O-Phospho-L-serine + 2-Oxoglutarate <=> 3-Phosphonooxypyruvate + L-Glutamate (R04173, EC 2.6.1.52). Catalysed by phosphoserine aminotransferase: T8S45_00315.
Step 3: O-Phospho-L-serine <=> L-Serine. O-Phospho-L-serine + H2O <=> L-Serine + Orthophosphate (R00582, EC 3.1.3.3). Catalysed by phosphoserine phosphatase: serB (T8S45_03335).

[Reaction sequence 30]
Step 1: L-Glutamate <=> L-Glutamyl 5-phosphate. ATP + L-Glutamate <=> ADP + L-Glutamyl 5-phosphate (R00239, EC 2.7.2.11). Catalysed by glutamate 5-kinase: proB (T8S45_03190).
Step 2: L-Glutamyl 5-phosphate <=> L-Glutamate 5-semialdehyde. L-Glutamate 5-semialdehyde + Orthophosphate + NADP+ <=> L-Glutamyl 5-phosphate + NADPH + H+ (R03313, EC 1.2.1.41). Catalysed by glutamate-5-semialdehyde dehydrogenase: T8S45_03185.
Step 3: L-Glutamate 5-semialdehyde <=> (S)-1-Pyrroline-5-carboxylate. L-Glutamate 5-semialdehyde <=> (S)-1-Pyrroline-5-carboxylate + H2O (R03314). Non-enzymatic.
Step 4: (S)-1-Pyrroline-5-carboxylate <=> L-Proline. L-Proline + NADP+ <=> (S)-1-Pyrroline-5-carboxylate + NADPH + H+ (R01251, EC 1.5.1.2). Catalysed by pyrroline-5-carboxylate reductase: T8S45_07915.

[Reaction sequence 31]
Step 1: Propanoyl-CoA <=> (S)-Methylmalonyl-CoA. ATP + Propanoyl-CoA + HCO3- <=> ADP + Orthophosphate + (S)-Methylmalonyl-CoA (R01859, EC 6.4.1.3). Catalysed by propionyl-CoA carboxylase alpha subunit: T8S45_04895; propionyl-CoA carboxylase beta subunit: T8S45_04930.
Step 2: (S)-Methylmalonyl-CoA <=> (R)-Methylmalonyl-CoA. (R)-Methylmalonyl-CoA <=> (S)-Methylmalonyl-CoA (R02765, EC 5.1.99.1). Catalysed by methylmalonyl-CoA/ethylmalonyl-CoA epimerase: mce (T8S45_04920).
Step 3: (R)-Methylmalonyl-CoA <=> Succinyl-CoA (R00833, EC 5.4.99.2). Catalysed by methylmalonyl-CoA mutase: scpA (T8S45_04910).

[Reaction sequence 32]
Step 1: Pyruvate + Thiamin diphosphate => 2-(alpha-Hydroxyethyl)thiamine diphosphate. Pyruvate + Thiamin diphosphate <=> 2-(alpha-Hydroxyethyl)thiamine diphosphate + CO2 (R00014, EC 1.2.4.1, 2.2.1.6). Catalysed by pyruvate dehydrogenase E1 component subunit alpha: pdhA (T8S45_03950); pyruvate dehydrogenase E1 component subunit beta: T8S45_03955; acetolactate synthase I/II/III large subunit: T8S45_05690, T8S45_10220.
Step 2: 2-(alpha-Hydroxyethyl)thiamine diphosphate + Enzyme N6-(lipoyl)lysine <=> [Dihydrolipoyllysine-residue acetyltransferase] S-acetyldihydrolipoyllysine + Thiamin diphosphate (R03270, EC 1.2.4.1). Catalysed by pyruvate dehydrogenase E1 component subunit alpha: pdhA; pyruvate dehydrogenase E1 component subunit beta: T8S45_03955.
Step 3: [Dihydrolipoyllysine-residue acetyltransferase] S-acetyldihydrolipoyllysine => Acetyl-CoA + Enzyme N6-(dihydrolipoyl)lysine. Acetyl-CoA + Enzyme N6-(dihydrolipoyl)lysine <=> CoA + [Dihydrolipoyllysine-residue acetyltransferase] S-acetyldihydrolipoyllysine (R02569, EC 2.3.1.12). Catalysed by pyruvate dehydrogenase E2 component (dihydrolipoyllysine-residue acetyltransferase): T8S45_04135.
  Alternative to steps 1-3: Pyruvate <=> Acetyl-CoA. Pyruvate + CoA + NAD+ <=> Acetyl-CoA + CO2 + NADH + H+ (R00209, EC 1.2.1.104). Catalysed by pyruvate dehydrogenase E1 component subunit alpha: pdhA; pyruvate dehydrogenase E1 component subunit beta: T8S45_03955; dihydrolipoyl dehydrogenase: lpdA; pyruvate dehydrogenase E2 component (dihydrolipoyllysine-residue acetyltransferase): T8S45_04135. Alternatively: 2 Reduced ferredoxin + Acetyl-CoA + CO2 + 2 H+ <=> 2 Oxidized ferredoxin + Pyruvate + CoA (R01196, EC 1.2.7.11). Catalysed by 2-oxoglutarate/2-oxoacid ferredoxin oxidoreductase subunit alpha: T8S45_05300; 2-oxoglutarate/2-oxoacid ferredoxin oxidoreductase subunit beta: T8S45_05290.
Step 4: Enzyme N6-(dihydrolipoyl)lysine <=> Enzyme N6-(lipoyl)lysine. Reaction R07618 (lpdA), as in step 6 of reaction sequence 2.

[Reaction sequence 33]
Step 1: Phosphatidate <=> CDP-diacylglycerol. CTP + Phosphatidate <=> Diphosphate + CDP-diacylglycerol (R01799, EC 2.7.7.41). Catalysed by phosphatidate cytidylyltransferase: T8S45_05825.
Step 2: CDP-diacylglycerol <=> Phosphatidylserine. CDP-diacylglycerol + L-Serine <=> CMP + Phosphatidylserine (R01800, EC 2.7.8.8). Catalysed by CDP-diacylglycerol---serine O-phosphatidyltransferase: pssA (T8S45_05865).
Step 3: Phosphatidylserine <=> Phosphatidylethanolamine. Phosphatidylserine <=> Phosphatidylethanolamine + CO2 (R02055, EC 4.1.1.65). Catalysed by phosphatidylserine decarboxylase: T8S45_05870, asd (T8S45_07090).

[Reaction sequence 34]
Step 1: Carbamoyl phosphate + L-Ornithine <=> L-Citrulline. Carbamoyl phosphate + L-Ornithine <=> Orthophosphate + L-Citrulline (R01398, EC 2.1.3.3). Catalysed by ornithine carbamoyltransferase: argF (T8S45_10925).
Step 2: L-Citrulline + L-Aspartate <=> N-(L-Arginino)succinate. ATP + L-Citrulline + L-Aspartate <=> AMP + Diphosphate + N-(L-Arginino)succinate (R01954, EC 6.3.4.5). Catalysed by argininosuccinate synthase: T8S45_02650.
Step 3: N-(L-Arginino)succinate <=> L-Arginine + Fumarate. N-(L-Arginino)succinate <=> Fumarate + L-Arginine (R01086, EC 4.3.2.1). Catalysed by argininosuccinate lyase: argH (T8S45_00375).

[Reaction sequence 35]
Step 1: D-Fructose 6-phosphate <=> D-Mannose 6-phosphate. D-Mannose 6-phosphate <=> D-Fructose 6-phosphate (R00772, EC 5.3.1.8). Catalysed by mannose-6-phosphate isomerase: T8S45_01225; mannose-1-phosphate guanylyltransferase / mannose-6-phosphate isomerase: T8S45_01220.
Step 2: D-Mannose 6-phosphate <=> D-Mannose 1-phosphate (R01818, EC 5.4.2.8). Catalysed by phosphomannomutase: T8S45_11090.
Step 3: D-Mannose 1-phosphate <=> GDP-mannose. GTP + D-Mannose 1-phosphate <=> Diphosphate + GDP-mannose (R00885, EC 2.7.7.13). Catalysed by mannose-1-phosphate guanylyltransferase / mannose-6-phosphate isomerase: T8S45_01220.

[Reaction sequence 36]
Step 1: L-Serine <=> O-Acetyl-L-serine. L-Serine + Acetyl-CoA <=> O-Acetyl-L-serine + CoA (R00586, EC 2.3.1.30). Catalysed by serine O-acetyltransferase: epsC (T8S45_02225), T8S45_11455.
Step 2: O-Acetyl-L-serine + Hydrogen sulfide <=> L-Cysteine. O-Acetyl-L-serine + Hydrogen sulfide <=> L-Cysteine + Acetate (R00897, EC 2.5.1.47). Catalysed by cysteine synthase: cysK (T8S45_03720), T8S45_07800.

[Reaction sequence 37]
Step 1: L-Glutamate <=> gamma-L-Glutamyl-L-cysteine. ATP + L-Glutamate + L-Cysteine <=> ADP + Orthophosphate + gamma-L-Glutamyl-L-cysteine (R00894, EC 6.3.2.2). Catalysed by glutamate---cysteine ligase: T8S45_01610.
Step 2: gamma-L-Glutamyl-L-cysteine <=> Glutathione. ATP + gamma-L-Glutamyl-L-cysteine + Glycine <=> ADP + Orthophosphate + Glutathione (R00497, EC 6.3.2.3). Catalysed by glutathione synthase: gshB (T8S45_03805).

[Reaction sequence 38]
Step 1: (S)-Malate <=> Pyruvate + CO2. (S)-Malate + NADP+ <=> Pyruvate + CO2 + NADPH + H+ (R00216, EC 1.1.1.40). Catalysed by malate dehydrogenase (oxaloacetate-decarboxylating)(NADP+): T8S45_10025.
Step 2: Pyruvate <=> Phosphoenolpyruvate. ATP + Pyruvate + Orthophosphate <=> AMP + Phosphoenolpyruvate + Diphosphate (R00206, EC 2.7.9.1). Catalysed by pyruvate, orthophosphate dikinase: ppdK (T8S45_03695).

[Reaction sequence 39]
Step 1: L-Proline <=> (S)-1-Pyrroline-5-carboxylate. L-Proline + Quinone <=> (S)-1-Pyrroline-5-carboxylate + Hydroquinone (R01253, EC 1.5.5.2). Catalysed by RHH-type transcriptional regulator, proline utilization regulon repressor / proline dehydrogenase / delta 1-pyrroline-5-carboxylate dehydrogenase: putA (T8S45_09135).
Step 2: (S)-1-Pyrroline-5-carboxylate <=> L-Glutamate 5-semialdehyde. L-Glutamate 5-semialdehyde <=> (S)-1-Pyrroline-5-carboxylate + H2O (R03314). Non-enzymatic.
Step 3: L-Glutamate 5-semialdehyde <=> L-Glutamate. L-Glutamate 5-semialdehyde + NADP+ + H2O <=> L-Glutamate + NADPH + H+ (R13148, EC 1.2.1.88). Catalysed by RHH-type transcriptional regulator, proline utilization regulon repressor / proline dehydrogenase / delta 1-pyrroline-5-carboxylate dehydrogenase: putA.

[Reaction sequence 40]
Step 1: UDP-glucose <=> UDP-glucuronate. UDP-glucose + H2O + 2 NAD+ <=> UDP-glucuronate + 2 NADH + 2 H+ (R00286, EC 1.1.1.22). Catalysed by UDPglucose 6-dehydrogenase: T8S45_00740.
Step 2: UDP-glucuronate <=> UDP-D-galacturonate (R01385, EC 5.1.3.6). Catalysed by UDP-glucuronate 4-epimerase: T8S45_13695.

[Reaction sequence 41]
Step 1: UDP-N-acetyl-alpha-D-glucosamine <=> UDP-N-acetyl-D-mannosamine (R00420, EC 5.1.3.14). Catalysed by UDP-N-acetylglucosamine 2-epimerase (non-hydrolysing): wecB (T8S45_11560).
Step 2: UDP-N-acetyl-D-mannosamine <=> UDP-N-acetyl-D-mannosaminouronate. UDP-N-acetyl-D-mannosamine + 2 NAD+ + H2O <=> UDP-N-acetyl-D-mannosaminouronate + 2 NADH + 2 H+ (R03317, EC 1.1.1.336). Catalysed by UDP-N-acetyl-D-mannosaminuronic acid dehydrogenase: wecC (T8S45_11555).

[Reaction sequence 42 (genes listed for only part of it)]
Step 1: Palmitoyl-CoA <=> trans-Hexadec-2-enoyl-CoA. Palmitoyl-CoA + FAD <=> trans-Hexadec-2-enoyl-CoA + FADH2 (R01279, EC 1.3.8.7, 1.3.8.8). Catalysed by acyl-CoA dehydrogenase: T8S45_00180, T8S45_12975, T8S45_13970; long-chain-acyl-CoA dehydrogenase: T8S45_11745.
Step 2: trans-Hexadec-2-enoyl-CoA <=> (S)-3-Hydroxyhexadecanoyl-CoA. (S)-3-Hydroxyhexadecanoyl-CoA <=> trans-Hexadec-2-enoyl-CoA + H2O (R04738, EC 4.2.1.17). Catalysed by enoyl-CoA hydratase: T8S45_06805.
Step 3: (S)-3-Hydroxyhexadecanoyl-CoA <=> 3-Oxopalmitoyl-CoA. Reaction R04737. No gene is listed for this step.
Step 4: 3-Oxopalmitoyl-CoA <=> Tetradecanoyl-CoA + Acetyl-CoA. Tetradecanoyl-CoA + Acetyl-CoA <=> CoA + 3-Oxopalmitoyl-CoA (R03991, EC 2.3.1.16). Catalysed by acetyl-CoA acyltransferase: T8S45_08295, T8S45_12645.
Step 5: Tetradecanoyl-CoA <=> trans-Tetradec-2-enoyl-CoA. Tetradecanoyl-CoA + FAD <=> trans-Tetradec-2-enoyl-CoA + FADH2 (R03990, EC 1.3.8.7, 1.3.8.8). Catalysed by acyl-CoA dehydrogenase: T8S45_00180, T8S45_12975, T8S45_13970; long-chain-acyl-CoA dehydrogenase: T8S45_11745.
Step 6: trans-Tetradec-2-enoyl-CoA <=> (S)-3-Hydroxytetradecanoyl-CoA. (S)-3-Hydroxytetradecanoyl-CoA <=> trans-Tetradec-2-enoyl-CoA + H2O (R04740, EC 4.2.1.17). Catalysed by enoyl-CoA hydratase: T8S45_06805.
Step 7: (S)-3-Hydroxytetradecanoyl-CoA <=> 3-Oxotetradecanoyl-CoA. Reaction R04739. No gene is listed for this step.
Step 8: 3-Oxotetradecanoyl-CoA <=> Lauroyl-CoA + Acetyl-CoA. Lauroyl-CoA + Acetyl-CoA <=> CoA + 3-Oxotetradecanoyl-CoA (R03858, EC 2.3.1.16). Catalysed by acetyl-CoA acyltransferase: T8S45_08295, T8S45_12645.
Step 9: Lauroyl-CoA <=> 2-trans-Dodecenoyl-CoA. Lauroyl-CoA + FAD <=> 2-trans-Dodecenoyl-CoA + FADH2 (R03857, EC 1.3.8.7, 1.3.8.8). Catalysed by acyl-CoA dehydrogenase: T8S45_00180, T8S45_12975, T8S45_13970; long-chain-acyl-CoA dehydrogenase: T8S45_11745.
Step 10: 2-trans-Dodecenoyl-CoA <=> (S)-3-Hydroxydodecanoyl-CoA. (S)-3-Hydroxydodecanoyl-CoA <=> 2-trans-Dodecenoyl-CoA + H2O (R04170, EC 4.2.1.17). Catalysed by enoyl-CoA hydratase: T8S45_06805.
Step 11: (S)-3-Hydroxydodecanoyl-CoA <=> 3-Oxododecanoyl-CoA. Reaction R04741. No gene is listed for this step.
Step 12: 3-Oxododecanoyl-CoA <=> Decanoyl-CoA + Acetyl-CoA. Decanoyl-CoA + Acetyl-CoA <=> CoA + 3-Oxododecanoyl-CoA (R04742, EC 2.3.1.16). Catalysed by acetyl-CoA acyltransferase: T8S45_08295, T8S45_12645.
Step 13: Decanoyl-CoA <=> trans-Dec-2-enoyl-CoA. Decanoyl-CoA + FAD <=> trans-Dec-2-enoyl-CoA + FADH2 (R04754, EC 1.3.8.7, 1.3.8.8). Catalysed by acyl-CoA dehydrogenase: T8S45_00180, T8S45_12975, T8S45_13970; long-chain-acyl-CoA dehydrogenase: T8S45_11745.
Step 14: trans-Dec-2-enoyl-CoA <=> (S)-Hydroxydecanoyl-CoA. (S)-Hydroxydecanoyl-CoA <=> trans-Dec-2-enoyl-CoA + H2O (R04744, EC 4.2.1.17). Catalysed by enoyl-CoA hydratase: T8S45_06805.
Step 15: (S)-Hydroxydecanoyl-CoA <=> 3-Oxodecanoyl-CoA. Reaction R04743. No gene is listed for this step.
Step 16: 3-Oxodecanoyl-CoA <=> Octanoyl-CoA + Acetyl-CoA. Octanoyl-CoA + Acetyl-CoA <=> CoA + 3-Oxodecanoyl-CoA (R03778, EC 2.3.1.16). Catalysed by acetyl-CoA acyltransferase: T8S45_08295, T8S45_12645.

The pathway described above: Metabolic pathways - Pseudoblastomonas marina
KEGG pathway bmaa01100
